Fatty Acid Metabolism in an organism or community that the file does not name
Subsystem of GPB:bin_000082 (msysbio/microbetag), a genome-scale metabolic model of an organism or community that the file does not name. It holds 6 reactions.
The model file names no subsystems; reactions are grouped by the subsystem or pathway that their identifiers have in BiGG, VMH, KEGG or MetaCyc, so a group may be only a fragment of its pathway.

1. Stearoyl CoA desaturase  n C180CoA   n C181CoA, EC 1.14.19.1
   H+ + NADPH + O2 + Stearoyl-CoA (n-C18:0CoA) -> 2 H2O + NADP+ + Octadecenoyl-CoA (n-C18:1CoA)  (cytosol)
   MetaNetX MNXR97240

2. FAD_11
   CoA + FAD + NAD+ + Octanoyl-CoA (n-C8:0CoA) + 2 H+ -> Acetyl-CoA + FADH2 + Hexacosanoyl-CoA + NADH  (cytosol)

3. FAD_12
   CoA + FAD + Hexacosanoyl-CoA + NAD+ -> Acetyl-CoA + Butanoyl-CoA + FADH2 + NADH + 2 H+  (cytosol)

4. FAD_13
   Butanoyl-CoA + CoA + FAD + 3 H2O + NAD+ -> 2 Acetyl-CoA + FADH2 + 3 H+ + NADH  (cytosol)

5. Fatty acid oxidation (tetradecanoate)
   ATP + 7 CoA + 6 FAD + 6 H2O + 6 NAD+ + Tetradecanoate (n-C14:0) -> 7 Acetyl-CoA + AMP + 6 FADH2 + 6 H+ + 6 NADH + Diphosphate  (cytosol)
   MetaNetX MNXR99245

6. Fatty acid synthase  n C181
   4 H+ + Hexadecanoate (n-C16:0) + Malonyl CoA + 3 NADPH + O2 -> CO2 + CoA + 3 H2O + 3 NADP+ + Octadecenoate (n-C18:1)  (cytosol)
   MetaNetX MNXR99406